One subsystem of Lactobacillus crispatus SJ-3C-US (Tjmoutinho/Lactobacillus), a genome-scale metabolic model of Lactobacillus crispatus: 6 reactions and 5 genes.
The model file names no subsystems; reactions are grouped by the subsystem or pathway that their identifiers have in BiGG, VMH, KEGG or MetaCyc, so a group may be only a fragment of its pathway.

1. ATP:thiamine diphosphotransferase, EC 2.7.6.2
   ATP + Thiamin ⇌ AMP + TPP + H+  (cytosol)
   Genes: 575598_._3_._peg_._105

2. ATP:thiamin-phosphate phosphotransferase, EC 2.7.4.16
   ATP + H+ + Thiamine phosphate ⇌ ADP + TPP  (cytosol)
   Genes: 575598_._3_._peg_._1025

3. Thiamin hydrolase, EC 3.5.99.2
   H2O + Thiamin → H+ + Toxopyrimidine + 4-Methyl-5--2-hydroxyethyl-thiazole  (cytosol)
   Genes: 575598_._3_._peg_._1972

4. ATP:4-amino-5-hydroxymethyl-2-methylpyrimidine 5-phosphotransferase, EC 2.7.1.49
   ATP + Toxopyrimidine ⇌ ADP + H+ + 4-Amino-5-phosphomethyl-2-methylpyrimidine  (cytosol)
   Genes: 575598_._3_._peg_._1896

5. ATP:4-amino-2-methyl-5-phosphomethylpyrimidine phosphotransferase, EC 2.7.4.7
   ATP + H+ + 4-Amino-5-phosphomethyl-2-methylpyrimidine ⇌ ADP + 4-Amino-2-methyl-5-diphosphomethylpyrimidine  (cytosol)
   Genes: 575598_._3_._peg_._1896

6. 1-Deoxy-D-xylulose-5-phosphate pyruvate-lyase (carboxylating), EC 2.2.1.7
   Pyruvate + H+ + Glyceraldehyde3-phosphate → CO2 + 1-deoxy-D-xylulose5-phosphate  (cytosol)
   Genes: 575598_._3_._peg_._1396

Genes: 575598_._3_._peg_._1896, 575598_._3_._peg_._105, 575598_._3_._peg_._1972, 575598_._3_._peg_._1396, 575598_._3_._peg_._1025

Subsystem: Thiamine metabolism